Pathway: Sulfur relay system - Mycoplasmoides gallisepticum NC95_13295-2-2P
KEGG pathway mgs04122
Organism: Mycoplasmoides gallisepticum NC95_13295-2-2P (Prokaryotes > Bacteria > Mycoplasmatota > Mycoplasmoides)
Derived from the reference map by orthology, which does not show that the pathway is active here.
Class: Genetic Information Processing > Folding, sorting and degradation

Genes
ribF_trmU (HFMG95NCA_0901): Trifunctional protein RibF\/TrmU (FAD synthetase, Riboflavin kinase, tRNA-specific 2-thiouridylase) [K00566; EC 2.8.1.13]
thiI (HFMG95NCA_3738): Thiamine biosynthesis protein ThiI [K03151; EC 2.8.1.4]
